EhellemSwiss (maureencarey/paradigm): Sterol Biosynthesis
Organism: an organism or community that the file does not name
3 reactions and 3 genes.
The model file names no subsystems; reactions are grouped by the subsystem or pathway that their identifiers have in BiGG, VMH, KEGG or MetaCyc, so a group may be only a fragment of its pathway.

1. Hydroxymethylglutaryl CoA reductase (HMGCOAR), EC 1.1.1.34
   CoA + R Mevalonate + 2 NADP+ → 2 H+ + Hydroxymethylglutaryl CoA + 2 NADPH  (cytosol)
   Genes: KMI_101670-t26_1-p1

2. Diphosphomevalonate decarboxylase (DPMVD), EC 4.1.1.33
   R 5 Diphosphomevalonate + ATP → ADP + CO2 + Isopentenyl diphosphate + Phosphate  (cytosol)
   Genes: KMI_060420-t26_1-p1

3. Mevalonate kinase  atp (MEVK1), EC 2.7.1.36
   ATP + R Mevalonate → R 5 Phosphomevalonate + ADP + H+  (cytosol)
   Genes: KMI_091820-t26_1-p1